One subsystem of AGORA2 Helicobacter pylori Hp A 27, a genome-scale metabolic model of Helicobacter pylori Hp A 27, version 2.01: 12 reactions and 13 genes.
Reactions are grouped by the subsystem they have in other AGORA2 strains.

1. Erythrose 4-phosphate dehydrogenase, EC 1.2.1.72
   D-Erythrose 4-phosphate + H2O + NAD+ <-> 4-Phospho-D-erythronate + 2 H+ + NADH  (cytoplasm)
   Genes: 992057.3.1315.peg or 992057.3.898.peg

2. Erythronate 4-phosphate (4per) dehydrogenase, EC 1.1.1.290
   4-Phospho-D-erythronate + NAD+ <-> H+ + NADH + 2-Oxo-3-hydroxy-4-phosphobutanoate  (cytoplasm)
   Genes: 992057.3.1008_4.peg or 992057.3.48_4.peg

3. O-Phospho-4-hydroxy-L-threonine:2-oxoglutarate aminotransferase, EC 2.6.1.52
   L-glutamate + 2-Oxo-3-hydroxy-4-phosphobutanoate <-> 2-Oxoglutarate + O-Phospho-4-hydroxy-L-threonine  (cytoplasm)
   Genes: 992057.3.714.peg

4. 4-Hydroxy-L-threonine synthase, EC 4.2.3.1
   H2O + O-Phospho-4-hydroxy-L-threonine -> 4-Hydroxy-L-threonine + phosphate  (cytoplasm)
   Genes: DV47_RS02940 or WP_001117303.1

5. NAD-dependent threonine 4-phosphate dehydrogenase, EC 1.1.1.262
   NAD+ + O-Phospho-4-hydroxy-L-threonine <-> 2-Amino-3-oxo-4-phosphonooxybutyrate + H+ + NADH  (cytoplasm)
   Genes: 992057.3.1569_6.peg

6. 4-hydroxythreonine-4-phosphate dehydrogenase, EC 1.1.1.262
   2-Amino-3-oxo-4-phosphonooxybutyrate + H+ -> 3-Amino-2-oxopropyl phosphate + CO2  (cytoplasm)
   Genes: DV47_RS10060 or WP_001075018.1

7. pyridoxine 5-phosphate synthase, EC 2.6.99.2
   3-Amino-2-oxopropyl phosphate + 1-deoxy-D-xylulose 5-phosphate -> 2 H2O + H+ + Pyridoxine 5-phosphate + phosphate  (cytoplasm)
   Genes: 992057.3.1568.peg

8. 4-(phosphonooxy)threonine:NAD oxidoreductase
   NAD+ + O-Phospho-4-hydroxy-L-threonine <-> 3-Amino-2-oxopropyl phosphate + CO2 + NADH  (cytoplasm)
   Genes: DV47_RS10060 or WP_001075018.1

9. Pyridoxine biosynthesis glutamine amidotransferase, EC 2.4.2.-
   Glyceraldehyde 3-phosphate + L-glutamine + D-ribulose 5-phosphate(2-) -> L-glutamate + 3 H2O + H+ + phosphate + Pyridoxal 5-phosphate  (cytoplasm)

10. Pyridoxamine Kinase, EC 2.7.1.35
   ATP + Pyridoxamine -> ADP + H+ + Pyridoxamine 5-phosphate  (cytoplasm)
   Genes: DV47_RS04545 or WP_000261714.1

11. Pyridoxal Kinase, EC 2.7.1.35
   ATP + Pyridoxal -> ADP + H+ + Pyridoxal 5-phosphate  (cytoplasm)
   Genes: DV47_RS04545 or WP_000261714.1

12. Pyridoxine Kinase, EC 2.7.1.35
   ATP + Pyridoxine -> ADP + H+ + Pyridoxine 5-phosphate  (cytoplasm)
   Genes: WP_000261714.1 or DV47_RS04545

Subsystem: Vitamin B6 metabolism